Cardiolipin Biosynthesis CL(i-13:0/a-15:0/i-17:0/18:2(9Z,11Z))[rac] (SMP0417730)

Organism: Mus musculus
Category: Metabolite Pathway / Metabolic

Summary:
Cardiolipin (CL) is an important component of the inner mitochondrial membrane where it constitutes about 20% of the total lipid composition. It is essential for the optimal function of numerous enzymes that are involved in mitochondrial energy metabolism (Wikipedia). Cardiolipin biosynthesis occurs mainly in the mitochondria, but there also exists an alternative synthesis route for CDP-diacylglycerol that takes place in the endoplasmic reticulum. This second route may supplement this pathway. All membrane-localized enzymes are coloured dark green in the image. First, dihydroxyacetone phosphate (or glycerone phosphate) from glycolysis is used by the cytosolic enzyme glycerol-3-phosphate dehydrogenase [NAD(+)] to synthesize sn-glycerol 3-phosphate. Second, the mitochondrial outer membrane enzyme glycerol-3-phosphate acyltransferase esterifies an acyl-group to the sn-1 position of sn-glycerol 3-phosphate to form 1-acyl-sn-glycerol 3-phosphate (lysophosphatidic acid or LPA). Third, the enzyme 1-acyl-sn-glycerol-3-phosphate acyltransferase converts LPA into phosphatidic acid (PA or 1,2-diacyl-sn-glycerol 3-phosphate) by esterifying an acyl-group to the sn-2 position of the glycerol backbone. PA is then transferred to the inner mitochondrial membrane to continue cardiolipin synthesis. Fourth, magnesium-dependent phosphatidate cytidylyltransferase catalyzes the conversion of PA into CDP-diacylglycerol. Fifth, CDP-diacylglycerol--glycerol-3-phosphate 3-phosphatidyltransferase synthesizes phosphatidylglycerophosphate (PGP). Sixth, phosphatidylglycerophosphatase and protein-tyrosine phosphatase dephosphorylates PGP to form phosphatidylglycerol (PG). Last, cardiolipin synthase catalyzes the synthesis of cardiolipin by transferring a phosphatidyl group from a second CDP-diacylglycerol to PG. It requires a divalent metal cation cofactor.

References:
PMID 3027100, PMID 3755721, PMID 3015943, PMID 1721057, PMID 16682971, PMID 16141072